One subsystem of Stanieria-Cyanosphaera (paromita98/RECONSTRUCTION-OF-GENOME-SCALE-METABOLIC-MODEL), a genome-scale metabolic model of Stanieria cyanosphaera: 4 reactions.

reaction | equation | compartment | EC | gene rule | PMID
rxn04646 | H+ + O2 + NADH + Trichlorobenzene A -> NAD + 3,4,6-Trichloro-cis-1,2-dihydroxycyclohexa-3,5-diene | cytosol | 1.14.12.26 | - | -
rxn04671 | H+ + O2 + NADH + Chlorobenzene -> NAD + 3-Chloro-cis-1,2-dihydroxycyclohexa-3,5-diene | cytosol | 1.14.12.26 | - | -
RXN-9853 | H+ + O2 + NADH + 1,3-Dichlorobenzene -> NAD + (1R,2S)-3,5-dichlorocyclohexa-3,5-diene-1,2-diol | cytosol | 1.14.12.26 | - | -
RXN-9878 | H+ + O2 + NADH + o-Dichlorobenzene -> NAD + (1R,2S)-3,4-dichlorocyclohexa-3,5-diene-1,2-diol | cytosol | 1.14.12.26 | - | -

Subsystem: 3,4-dichlorotoluene degradation